860.14 (emmamglass/ProbioticsAndWomensHealth): Glycine, serine and threonine metabolism
Organism: Fusobacterium periodonticum
16 reactions and 19 genes.
The model file names no subsystems; reactions are grouped by the subsystem or pathway that their identifiers have in BiGG, VMH, KEGG or MetaCyc, so a group may be only a fragment of its pathway.
The model names genes by KEGG entries, such as btw:BF38_3256. These are probably homologs, not this organism's own genes.

1. L-O-Phosphoserine phosphohydrolase (rxn30983_c), EC 3.1.3.3
   phosphoserine + H2O -> L-Serine + Phosphate  (cytosol)
   Genes: btw:BF38_3256

2. Cdp-Diacylglycerol:L-Serine 3-Phosphatidyltransferase (rxn06044_c), EC 2.7.8.8
   CDP-diacylglycerol + L-Serine <-> ps_BS + CMP + H+  (cytosol)
   Genes: fpd:CTM68_07820

3. L-Serine Ammonia-Lyase (rxn32961_c), EC 4.2.1.13, 4.3.1.17, 4.3.1.19
   L-Serine -> NH3 + Pyruvate  (cytosol)
   Genes: fpd:CTM68_04205 or fpd:CTM68_06945 or fpei:C4N17_06680

4. Tryptophan Synthase (rxn33994_c), EC 4.2.1.20
   L-Serine + Indoleglycerol phosphate <-> H2O + L-Tryptophan + Glyceraldehyde3-phosphate  (cytosol)
   Genes: fpd:CTM68_00210

5. ATP:L-homoserine O-phosphotransferase (rxn38153_c), EC 2.7.1.39
   ATP + L-Homoserine -> O-Phospho-L-homoserine + ADP + H+  (cytosol)
   Genes: fpd:CTM68_03075 or fpd:CTM68_02020 or prw:PsycPRwf_2288

6. O-Phospho-L-homoserine phospho-lyase (adding water) (rxn31088_c), EC 4.2.3.1, 4.2.99.2
   H2O + O-Phospho-L-homoserine -> Phosphate + L-Threonine  (cytosol)
   Genes: led:BBK82_08800 or fpd:CTM68_02015

7. L-serine dehydratase (rxn30143_c), EC 4.3.1.19
   L-Threonine -> NH3 + 2-Oxobutyrate  (cytosol)
   Genes: fpd:CTM68_04205 or fpei:C4N17_06680

8. Threonine Aldolase (rxn35214_c), EC 4.1.2.5
   L-Threonine <-> Glycine + Acetaldehyde  (cytosol)
   Genes: fpd:CTM68_03020

9. Rxn0-5234.M.Chlamyexp.L-Allo-Threonine (rxn38981_c), EC 4.1.2.48, 4.1.2.49, 4.1.2.5
   L-Allothreonine <-> Glycine + Acetaldehyde  (cytosol)
   Genes: fpd:CTM68_03020

10. Homoserine Dehydrogenase (rxn27933_c), EC 1.1.1.3
   NAD + L-Homoserine <-> L-Aspartate4-semialdehyde + NADH + H+  (cytosol)
   Genes: fpd:CTM68_02010

11. Homoserine Dehydrogenase (rxn27932_c), EC 1.1.1.3
   NADP + L-Homoserine <-> NADPH + H+ + L-Aspartate4-semialdehyde  (cytosol)
   Genes: fpd:CTM68_02010

12. Aspartate-Semialdehyde Dehydrogenase (rxn33374_c), EC 1.2.1.11
   NADPH + H+ + 4-Phospho-L-aspartate <-> NADP + Phosphate + L-Aspartate4-semialdehyde  (cytosol)
   Genes: kci:CKCE_0405 or fpd:CTM68_02025

13. Aspartate Kinase (rxn27724_c), EC 2.7.2.4
   ATP + L-Aspartate <-> 4-Phospho-L-aspartate + ADP  (cytosol)
   Genes: fpd:CTM68_02005

14. D-Glycerate Dehydrogenase (rxn27943_c), EC 1.1.1.26, 1.1.1.29, 1.1.1.81
   Glycerate + NAD <-> Hydroxypyruvate + NADH + H+  (cytosol)
   Genes: fpd:CTM68_01485

15. Creatine amidinohydrolase (rxn01142_c), EC 3.5.3.3
   Creatine + H2O -> Urea + Sarcosine  (cytosol)
   Genes: oar:OA238_c34120

16. SARCOX-RXN (rxn31075_c), EC 1.5.3.1
   Sarcosine + H2O + O2 -> Formaldehyde + H2O2 + Glycine  (cytosol)
   Genes: ctc:CTC_02435